Cardiolipin Biosynthesis CL(20:4(5Z,8Z,11Z,14Z)/20:3(11Z,14Z,17Z)/22:5(4Z,7Z,10Z,13Z,16Z)/20:3(11Z,14Z,17Z)) (SMP0248919)

Organism: Homo sapiens
Category: Metabolite Pathway / Metabolic

Reactions among these elements:
1. Dihydroxyacetone phosphate + NADH => Glycerol 3-phosphate + NAD; catalyst: Glycerol-3-phosphate dehydrogenase [NAD(+)], cytoplasmic (GPD1)
2. Arachidonyl-CoA + Glycerol 3-phosphate => Coenzyme A + LysoPA(20:4(5Z,8Z,11Z,14Z)/0:0); catalyst: Glycerol-3-phosphate acyltransferase (GPAM)

Proteins:
Glycerol-3-phosphate dehydrogenase [NAD(+)], cytoplasmic (GPD1, P21695); 1-Acyl-sn-glycerol-3-phosphate acyltransferase epsilon (AGPAT5, Q9NUQ2); Phosphatidate cytidylyltransferase 2 (CDS2, O95674); CDP-diacylglycerol--glycerol-3-phosphate 3-phosphatidyltransferase, mitochondrial (PGS1, Q32NB8); Phosphatidylglycerophosphatase and protein-tyrosine phosphatase 1 (PTPMT1, Q8WUK0); Cardiolipin synthase (CRLS1, Q9UJA2); Glycerol-3-phosphate acyltransferase

Genes in the diagram:
GPAM

Metabolites:
Arachidonyl-CoA; Coenzyme A; Cytidine monophosphate; Cytidine triphosphate; Dihydroxyacetone phosphate; Eicosatrienoyl-CoA; Glycerol 3-phosphate; Hydrogen Ion; LysoPA(20:4(5Z,8Z,11Z,14Z)/0:0); NAD; NADH; PG(16:0/16:0); Phosphate; Pyrophosphate; Water

Summary:
Cardiolipin (CL) is an important component of the inner mitochondrial membrane where it constitutes about 20% of the total lipid composition. It is essential for the optimal function of numerous enzymes that are involved in mitochondrial energy metabolism (Wikipedia). Cardiolipin biosynthesis occurs mainly in the mitochondria, but there also exists an alternative synthesis route for CDP-diacylglycerol that takes place in the endoplasmic reticulum. This second route may supplement this pathway. All membrane-localized enzymes are coloured dark green in the image. First, dihydroxyacetone phosphate (or glycerone phosphate) from glycolysis is used by the cytosolic enzyme glycerol-3-phosphate dehydrogenase [NAD(+)] to synthesize sn-glycerol 3-phosphate. Second, the mitochondrial outer membrane enzyme glycerol-3-phosphate acyltransferase esterifies an acyl-group to the sn-1 position of sn-glycerol 3-phosphate to form 1-acyl-sn-glycerol 3-phosphate (lysophosphatidic acid or LPA). Third, the enzyme 1-acyl-sn-glycerol-3-phosphate acyltransferase converts LPA into phosphatidic acid (PA or 1,2-diacyl-sn-glycerol 3-phosphate) by esterifying an acyl-group to the sn-2 position of the glycerol backbone. PA is then transferred to the inner mitochondrial membrane to continue cardiolipin synthesis. Fourth, magnesium-dependent phosphatidate cytidylyltransferase catalyzes the conversion of PA into CDP-diacylglycerol. Fifth, CDP-diacylglycerol--glycerol-3-phosphate 3-phosphatidyltransferase synthesizes phosphatidylglycerophosphate (PGP). Sixth, phosphatidylglycerophosphatase and protein-tyrosine phosphatase dephosphorylates PGP to form phosphatidylglycerol (PG). Last, cardiolipin synthase catalyzes the synthesis of cardiolipin by transferring a phosphatidyl group from a second CDP-diacylglycerol to PG. It requires a divalent metal cation cofactor.

References:
PMID 16678169, PMID 21173190, PMID 22409430, PMID 18238778, PMID 16460752, PMID 24549054, PMID 7772607, PMID 14702039, PMID 17974005